AGORA2 Escherichia coli KTE99: Fatty acid biosynthesis
Organism: Escherichia coli KTE99
3 reactions and 2 genes.

1. 3-Hydroxy-OPC4-CoA :NAD+ Oxidoreductase (HOPC4OR)
   3-Hydroxy-OPC4-CoA + NAD+ <=> 3-Oxo-OPC4-CoA + H+ + NADH  (cytosol)
   Genes: WI3_RS11265 or WI3_RS03360

2. 3-Hydroxy-OPC6-CoA:NAD+ Oxidoreductase (HOPC6OR)
   3-Hydroxy-OPC6-CoA + NAD+ <=> 3-Oxo-OPC6-CoA + H+ + NADH  (cytosol)
   Genes: WI3_RS11265 or WI3_RS03360

3. 3-Hydroxy-OPC8-CoA:NAD+ Oxidoreductase (HOPC8OR)
   3-Hydroxy-OPC8-CoA + NAD+ <=> 3-Oxo-OPC8-CoA + H+ + NADH  (cytosol)
   Genes: WI3_RS11265 or WI3_RS03360